One subsystem of Lactobacillus delbrueckii subsp. delbrueckii DSM 20074 = JCM 1012 (Tjmoutinho/Lactobacillus), a genome-scale metabolic model of Lactobacillus delbrueckii subsp. delbrueckii DSM 20074 = JCM 1012: 93 reactions and 70 genes.
The model file names no subsystems; reactions are grouped by the subsystem or pathway that their identifiers have in BiGG, VMH, KEGG or MetaCyc, so a group may be only a fragment of its pathway.

reaction | equation | compartment | EC | gene rule | PMID
L-methionine R-oxide transport via ABC system | H2O [cytosol] + ATP [cytosol] + L-methionine R-oxide [extracellular] -> ADP [cytosol] + Phosphate [cytosol] + H+ [cytosol] + L-methionine R-oxide [cytosol] | several | - | (1423823_._3_._peg_._1463 or 1423823_._3_._peg_._764) and 1423823_._3_._peg_._1461 | -
Lead (Pb+2) ABC transporter | H2O [cytosol] + ATP [cytosol] + Pb [cytosol] -> ADP [cytosol] + Phosphate [cytosol] + H+ [cytosol] + Pb [extracellular] | several | - | 1423823_._3_._peg_._1762 or 1423823_._3_._peg_._896 | -
glycine transport in/out via proton symport | Glycine [extracellular] + H+ [extracellular] <-> Glycine [cytosol] + H+ [cytosol] | several | 2.A.3.1.- | 1423823_._3_._peg_._1416 | -
oligopeptide-transporting ATPase | H2O [cytosol] + ATP [cytosol] + L-alanylglycine [extracellular] -> ADP [cytosol] + Phosphate [cytosol] + H+ [cytosol] + L-alanylglycine [cytosol] | several | 3.6.3.23, 3.A.1.5.- | (1423823_._3_._peg_._58 or 1423823_._3_._peg_._690) or (1423823_._3_._peg_._60 or 1423823_._3_._peg_._688) or (1423823_._3_._peg_._57 or 1423823_._3_._peg_._689) or (1423823_._3_._peg_._1016 or 1423823_._3_._peg_._1017 or 1423823_._3_._peg_._1154 or 1423823_._3_._peg_._1251 or 1423823_._3_._peg_._1332 or 1423823_._3_._peg_._1528 or 1423823_._3_._peg_._1710 or 1423823_._3_._peg_._293 or 1423823_._3_._peg_._34 or 1423823_._3_._peg_._35 or 1423823_._3_._peg_._585 or 1423823_._3_._peg_._586 or 1423823_._3_._peg_._587 or 1423823_._3_._peg_._588 or 1423823_._3_._peg_._61 or 1423823_._3_._peg_._62 or 1423823_._3_._peg_._678 or 1423823_._3_._peg_._679 or 1423823_._3_._peg_._680 or 1423823_._3_._peg_._681 or 1423823_._3_._peg_._682 or 1423823_._3_._peg_._683 or 1423823_._3_._peg_._686) | -
Dipeptide transport via ABC system (ala-thr) | H2O [cytosol] + ATP [cytosol] + ala-L-Thr-L [extracellular] -> ADP [cytosol] + Phosphate [cytosol] + H+ [cytosol] + ala-L-Thr-L [cytosol] | several | 3.A.1.5.- | (1423823_._3_._peg_._58 or 1423823_._3_._peg_._690) or (1423823_._3_._peg_._60 or 1423823_._3_._peg_._688) or (1423823_._3_._peg_._57 or 1423823_._3_._peg_._689) or (1423823_._3_._peg_._1016 or 1423823_._3_._peg_._1017 or 1423823_._3_._peg_._1154 or 1423823_._3_._peg_._1251 or 1423823_._3_._peg_._1332 or 1423823_._3_._peg_._1528 or 1423823_._3_._peg_._1710 or 1423823_._3_._peg_._293 or 1423823_._3_._peg_._34 or 1423823_._3_._peg_._35 or 1423823_._3_._peg_._585 or 1423823_._3_._peg_._586 or 1423823_._3_._peg_._587 or 1423823_._3_._peg_._588 or 1423823_._3_._peg_._61 or 1423823_._3_._peg_._62 or 1423823_._3_._peg_._678 or 1423823_._3_._peg_._679 or 1423823_._3_._peg_._680 or 1423823_._3_._peg_._681 or 1423823_._3_._peg_._682 or 1423823_._3_._peg_._683 or 1423823_._3_._peg_._686) | -
Dipeptide transport via ABC system (ala-glu) | H2O [cytosol] + ATP [cytosol] + ala-L-glu-L [extracellular] -> ADP [cytosol] + Phosphate [cytosol] + H+ [cytosol] + ala-L-glu-L [cytosol] | several | 3.A.1.5.- | (1423823_._3_._peg_._58 or 1423823_._3_._peg_._690) or (1423823_._3_._peg_._60 or 1423823_._3_._peg_._688) or (1423823_._3_._peg_._57 or 1423823_._3_._peg_._689) or (1423823_._3_._peg_._1016 or 1423823_._3_._peg_._1017 or 1423823_._3_._peg_._1154 or 1423823_._3_._peg_._1251 or 1423823_._3_._peg_._1332 or 1423823_._3_._peg_._1528 or 1423823_._3_._peg_._1710 or 1423823_._3_._peg_._293 or 1423823_._3_._peg_._34 or 1423823_._3_._peg_._35 or 1423823_._3_._peg_._585 or 1423823_._3_._peg_._586 or 1423823_._3_._peg_._587 or 1423823_._3_._peg_._588 or 1423823_._3_._peg_._61 or 1423823_._3_._peg_._62 or 1423823_._3_._peg_._678 or 1423823_._3_._peg_._679 or 1423823_._3_._peg_._680 or 1423823_._3_._peg_._681 or 1423823_._3_._peg_._682 or 1423823_._3_._peg_._683 or 1423823_._3_._peg_._686) | -
salicin transport via PEP:Pyr PTS | Phosphoenolpyruvate [cytosol] + Salicin [extracellular] <-> Pyruvate [cytosol] + Salicin-6P [cytosol] | several | - | 1423823_._3_._peg_._464 | -
D-glucosamine transport via PEP:Pyr PTS | Phosphoenolpyruvate [cytosol] + GLUM [extracellular] <-> Pyruvate [cytosol] + D-Glucosamine phosphate [cytosol] | several | - | 1423823_._3_._peg_._464 | -
D-fructose transport via PEP:Pyr PTS | Phosphoenolpyruvate [cytosol] + D-Fructose [extracellular] <-> Pyruvate [cytosol] + D-fructose-1-phosphate [cytosol] | several | - | 1423823_._3_._peg_._1901 and 1423823_._3_._peg_._1901 and 1423823_._3_._peg_._1901 and 1423823_._3_._peg_._464 | -
mannitol transport via PEP:Pyr PTS | Phosphoenolpyruvate [cytosol] + D-Mannitol [extracellular] <-> Pyruvate [cytosol] + D-mannitol-1-phosphate [cytosol] | several | - | 1423823_._3_._peg_._464 | -
maltose transport via PEP:Pyr PTS | Phosphoenolpyruvate [cytosol] + Maltose [extracellular] <-> Pyruvate [cytosol] + maltose-6-phosphate [cytosol] | several | - | 1423823_._3_._peg_._464 | -
sucrose transport via PEP:Pyr PTS | Phosphoenolpyruvate [cytosol] + Sucrose [extracellular] <-> Pyruvate [cytosol] + 6-Phosphosucrose [cytosol] | several | - | 1423823_._3_._peg_._368 and 1423823_._3_._peg_._368 and 1423823_._3_._peg_._464 | -
Galactitol transport via PEP:Pyr PTS | Phosphoenolpyruvate [cytosol] + Dulcose [extracellular] <-> Pyruvate [cytosol] + Galactitol 1-phosphate [cytosol] | several | - | 1423823_._3_._peg_._464 | -
N-Acetyl-D-glucosamine transport via PEP:Pyr PTS | Phosphoenolpyruvate [cytosol] + N-Acetyl-D-glucosamine [extracellular] <-> Pyruvate [cytosol] + N-Acetyl-D-glucosamine 6-phosphate [cytosol] | several | - | 1423823_._3_._peg_._464 | -
arbutin transport via PEP:Pyr PTS | Phosphoenolpyruvate [cytosol] + Ursin [extracellular] <-> Pyruvate [cytosol] + Arbutin-6P [cytosol] | several | - | 1423823_._3_._peg_._464 | -
D-sorbitol transport via PEP:Pyr PTS | Phosphoenolpyruvate [cytosol] + Sorbitol [extracellular] <-> Pyruvate [cytosol] + Sorbitol 6-phosphate [cytosol] | several | - | 1423823_._3_._peg_._464 | -
D-mannose transport via PEP:Pyr PTS | Phosphoenolpyruvate [cytosol] + D-Mannose [extracellular] <-> Pyruvate [cytosol] + D-mannose-6-phosphate [cytosol] | several | - | 1423823_._3_._peg_._1412 or (1423823_._3_._peg_._1410 and 1423823_._3_._peg_._1410 and 1423823_._3_._peg_._1411 and 1423823_._3_._peg_._464) | -
D-glucose transport via PEP:Pyr PTS | D-Glucose [extracellular] + Phosphoenolpyruvate [cytosol] <-> Pyruvate [cytosol] + D-glucose-6-phosphate [cytosol] | several | - | 1423823_._3_._peg_._464 | -
trehalose transport via PEP:Pyr PTS | Phosphoenolpyruvate [cytosol] + TRHL [extracellular] <-> Pyruvate [cytosol] + Trehalose 6-phosphate [cytosol] | several | - | 1423823_._3_._peg_._464 | -
cellobiose transport via PEP:Pyr PTS | Phosphoenolpyruvate [cytosol] + CELB [extracellular] <-> Pyruvate [cytosol] + cellobiose 6-phoshate [cytosol] | several | - | (1423823_._3_._peg_._1731 or 1423823_._3_._peg_._1732 or 1423823_._3_._peg_._186 or 1423823_._3_._peg_._985) or 1423823_._3_._peg_._1390 | -
Cadmium-translocating P-type ATPase | H2O [cytosol] + ATP [cytosol] + Cd2+ [cytosol] -> ADP [cytosol] + Phosphate [cytosol] + H+ [cytosol] + Cd2+ [extracellular] | several | 3.6.3.3, 3.6.3.46, 3.A.3.-.- | 1423823_._3_._peg_._1762 or 1423823_._3_._peg_._896 | -
H2Ot5 | H2O [cytosol] -> H2O [extracellular] | several | - | - | -
oligopeptide-transporting ATPase | H2O [cytosol] + ATP [cytosol] + Cys-Gly [extracellular] -> ADP [cytosol] + Phosphate [cytosol] + H+ [cytosol] + Cys-Gly [cytosol] | several | 3.6.3.23, 3.A.1.5.- | (1423823_._3_._peg_._58 or 1423823_._3_._peg_._690) or (1423823_._3_._peg_._60 or 1423823_._3_._peg_._688) or (1423823_._3_._peg_._57 or 1423823_._3_._peg_._689) or (1423823_._3_._peg_._1016 or 1423823_._3_._peg_._1017 or 1423823_._3_._peg_._1154 or 1423823_._3_._peg_._1251 or 1423823_._3_._peg_._1332 or 1423823_._3_._peg_._1528 or 1423823_._3_._peg_._1710 or 1423823_._3_._peg_._293 or 1423823_._3_._peg_._34 or 1423823_._3_._peg_._35 or 1423823_._3_._peg_._585 or 1423823_._3_._peg_._586 or 1423823_._3_._peg_._587 or 1423823_._3_._peg_._588 or 1423823_._3_._peg_._61 or 1423823_._3_._peg_._62 or 1423823_._3_._peg_._678 or 1423823_._3_._peg_._679 or 1423823_._3_._peg_._680 or 1423823_._3_._peg_._681 or 1423823_._3_._peg_._682 or 1423823_._3_._peg_._683 or 1423823_._3_._peg_._686) | -
Ammonia transport via diffusion | NH3 [extracellular] <-> NH3 [cytosol] | several | - | 1423823_._3_._peg_._1217 | -
oligopeptide-transporting ATPase | H2O [cytosol] + ATP [cytosol] + Gly-Met [extracellular] -> ADP [cytosol] + Phosphate [cytosol] + H+ [cytosol] + Gly-Met [cytosol] | several | 3.6.3.23, 3.A.1.5.- | (1423823_._3_._peg_._58 or 1423823_._3_._peg_._690) or (1423823_._3_._peg_._60 or 1423823_._3_._peg_._688) or (1423823_._3_._peg_._57 or 1423823_._3_._peg_._689) or (1423823_._3_._peg_._1016 or 1423823_._3_._peg_._1017 or 1423823_._3_._peg_._1154 or 1423823_._3_._peg_._1251 or 1423823_._3_._peg_._1332 or 1423823_._3_._peg_._1528 or 1423823_._3_._peg_._1710 or 1423823_._3_._peg_._293 or 1423823_._3_._peg_._34 or 1423823_._3_._peg_._35 or 1423823_._3_._peg_._585 or 1423823_._3_._peg_._586 or 1423823_._3_._peg_._587 or 1423823_._3_._peg_._588 or 1423823_._3_._peg_._61 or 1423823_._3_._peg_._62 or 1423823_._3_._peg_._678 or 1423823_._3_._peg_._679 or 1423823_._3_._peg_._680 or 1423823_._3_._peg_._681 or 1423823_._3_._peg_._682 or 1423823_._3_._peg_._683 or 1423823_._3_._peg_._686) | -
phosphate-transporting ATPase | H2O [cytosol] + ATP [cytosol] + Phosphate [extracellular] <-> ADP [cytosol] + 2 Phosphate [cytosol] + H+ [cytosol] | several | 3.6.3.27, 3.A.1.7.-, 7.3.2.1 | (1423823_._3_._peg_._1022 or 1423823_._3_._peg_._1023) and 1423823_._3_._peg_._1021 and 1423823_._3_._peg_._1024 and 1423823_._3_._peg_._1025 | -
nonpolar-amino-acid-transporting ATPase | H2O [cytosol] + ATP [cytosol] + L-Methionine [extracellular] -> ADP [cytosol] + Phosphate [cytosol] + L-Methionine [cytosol] + H+ [cytosol] | several | 3.6.3.22 | (1423823_._3_._peg_._1463 or 1423823_._3_._peg_._764) and 1423823_._3_._peg_._1461 | -
Choline ABC transport | H2O [cytosol] + ATP [cytosol] + Choline sulfate [extracellular] -> ADP [cytosol] + Phosphate [cytosol] + H+ [cytosol] + Choline sulfate [cytosol] | several | - | 1423823_._3_._peg_._1840 | -
zinc transport via ABC system | H2O [cytosol] + ATP [cytosol] + Zn2+ [extracellular] -> ADP [cytosol] + Phosphate [cytosol] + Zn2+ [cytosol] + H+ [cytosol] | several | 3.A.1.15.-, 7.2.2.s | 1423823_._3_._peg_._1903 | -
choline transport via ABC system | H2O [cytosol] + ATP [cytosol] + Choline [extracellular] -> ADP [cytosol] + Phosphate [cytosol] + H+ [cytosol] + Choline [cytosol] | several | - | 1423823_._3_._peg_._1840 | -
oligopeptide-transporting ATPase | H2O [cytosol] + ATP [cytosol] + ala-L-asp-L [extracellular] -> ADP [cytosol] + Phosphate [cytosol] + H+ [cytosol] + ala-L-asp-L [cytosol] | several | 3.6.3.23, 3.A.1.5.- | (1423823_._3_._peg_._58 or 1423823_._3_._peg_._690) or (1423823_._3_._peg_._60 or 1423823_._3_._peg_._688) or (1423823_._3_._peg_._57 or 1423823_._3_._peg_._689) or (1423823_._3_._peg_._1016 or 1423823_._3_._peg_._1017 or 1423823_._3_._peg_._1154 or 1423823_._3_._peg_._1251 or 1423823_._3_._peg_._1332 or 1423823_._3_._peg_._1528 or 1423823_._3_._peg_._1710 or 1423823_._3_._peg_._293 or 1423823_._3_._peg_._34 or 1423823_._3_._peg_._35 or 1423823_._3_._peg_._585 or 1423823_._3_._peg_._586 or 1423823_._3_._peg_._587 or 1423823_._3_._peg_._588 or 1423823_._3_._peg_._61 or 1423823_._3_._peg_._62 or 1423823_._3_._peg_._678 or 1423823_._3_._peg_._679 or 1423823_._3_._peg_._680 or 1423823_._3_._peg_._681 or 1423823_._3_._peg_._682 or 1423823_._3_._peg_._683 or 1423823_._3_._peg_._686) | -
Gly-Phe ABC transporters | H2O [cytosol] + ATP [cytosol] + Gly-Phe [extracellular] -> ADP [cytosol] + Phosphate [cytosol] + H+ [cytosol] + Gly-Phe [cytosol] | several | 3.A.1.5.- | (1423823_._3_._peg_._58 or 1423823_._3_._peg_._690) or (1423823_._3_._peg_._60 or 1423823_._3_._peg_._688) or (1423823_._3_._peg_._57 or 1423823_._3_._peg_._689) or (1423823_._3_._peg_._1016 or 1423823_._3_._peg_._1017 or 1423823_._3_._peg_._1154 or 1423823_._3_._peg_._1251 or 1423823_._3_._peg_._1332 or 1423823_._3_._peg_._1528 or 1423823_._3_._peg_._1710 or 1423823_._3_._peg_._293 or 1423823_._3_._peg_._34 or 1423823_._3_._peg_._35 or 1423823_._3_._peg_._585 or 1423823_._3_._peg_._586 or 1423823_._3_._peg_._587 or 1423823_._3_._peg_._588 or 1423823_._3_._peg_._61 or 1423823_._3_._peg_._62 or 1423823_._3_._peg_._678 or 1423823_._3_._peg_._679 or 1423823_._3_._peg_._680 or 1423823_._3_._peg_._681 or 1423823_._3_._peg_._682 or 1423823_._3_._peg_._683 or 1423823_._3_._peg_._686) | -
D-serine transport via proton symport | H+ [extracellular] + D-Serine [extracellular] <-> H+ [cytosol] + D-Serine [cytosol] | several | 2.A.3.1.- | 1423823_._3_._peg_._1416 | -
SERt2 | L-Serine [extracellular] + H+ [extracellular] <-> L-Serine [cytosol] + H+ [cytosol] | several | 2.A.42.-.- | 1423823_._3_._peg_._1416 | -
D-methionine transport via ABC system | H2O [cytosol] + ATP [cytosol] + D-Methionine [extracellular] -> ADP [cytosol] + Phosphate [cytosol] + H+ [cytosol] + D-Methionine [cytosol] | several | 7.4.2.j | (1423823_._3_._peg_._1463 or 1423823_._3_._peg_._764) and 1423823_._3_._peg_._1461 | -
Butyro-betaine ABC transport | H2O [cytosol] + ATP [cytosol] + Butyro-betaine [extracellular] -> ADP [cytosol] + Phosphate [cytosol] + H+ [cytosol] + Butyro-betaine [cytosol] | several | - | 1423823_._3_._peg_._811 | -
Gly-Cys ABC transporters | H2O [cytosol] + ATP [cytosol] + Gly-Cys [extracellular] -> ADP [cytosol] + Phosphate [cytosol] + H+ [cytosol] + Gly-Cys [cytosol] | several | 3.A.1.5.- | (1423823_._3_._peg_._58 or 1423823_._3_._peg_._690) or (1423823_._3_._peg_._60 or 1423823_._3_._peg_._688) or (1423823_._3_._peg_._57 or 1423823_._3_._peg_._689) or (1423823_._3_._peg_._1016 or 1423823_._3_._peg_._1017 or 1423823_._3_._peg_._1154 or 1423823_._3_._peg_._1251 or 1423823_._3_._peg_._1332 or 1423823_._3_._peg_._1528 or 1423823_._3_._peg_._1710 or 1423823_._3_._peg_._293 or 1423823_._3_._peg_._34 or 1423823_._3_._peg_._35 or 1423823_._3_._peg_._585 or 1423823_._3_._peg_._586 or 1423823_._3_._peg_._587 or 1423823_._3_._peg_._588 or 1423823_._3_._peg_._61 or 1423823_._3_._peg_._62 or 1423823_._3_._peg_._678 or 1423823_._3_._peg_._679 or 1423823_._3_._peg_._680 or 1423823_._3_._peg_._681 or 1423823_._3_._peg_._682 or 1423823_._3_._peg_._683 or 1423823_._3_._peg_._686) | -
Xanthine ion-coupled transport | H+ [extracellular] + XAN [extracellular] <-> H+ [cytosol] + XAN [cytosol] | several | 2.A.40.-.- | 1423823_._3_._peg_._1597 | -
oligopeptide-transporting ATPase | H2O [cytosol] + ATP [cytosol] + Gly-Gln [extracellular] -> ADP [cytosol] + Phosphate [cytosol] + H+ [cytosol] + Gly-Gln [cytosol] | several | 3.6.3.23, 3.A.1.5.- | (1423823_._3_._peg_._58 or 1423823_._3_._peg_._690) or (1423823_._3_._peg_._60 or 1423823_._3_._peg_._688) or (1423823_._3_._peg_._57 or 1423823_._3_._peg_._689) or (1423823_._3_._peg_._1016 or 1423823_._3_._peg_._1017 or 1423823_._3_._peg_._1154 or 1423823_._3_._peg_._1251 or 1423823_._3_._peg_._1332 or 1423823_._3_._peg_._1528 or 1423823_._3_._peg_._1710 or 1423823_._3_._peg_._293 or 1423823_._3_._peg_._34 or 1423823_._3_._peg_._35 or 1423823_._3_._peg_._585 or 1423823_._3_._peg_._586 or 1423823_._3_._peg_._587 or 1423823_._3_._peg_._588 or 1423823_._3_._peg_._61 or 1423823_._3_._peg_._62 or 1423823_._3_._peg_._678 or 1423823_._3_._peg_._679 or 1423823_._3_._peg_._680 or 1423823_._3_._peg_._681 or 1423823_._3_._peg_._682 or 1423823_._3_._peg_._683 or 1423823_._3_._peg_._686) | -
riboflavin transport in via proton symport | H+ [extracellular] + Riboflavin [extracellular] <-> H+ [cytosol] + Riboflavin [cytosol] | several | - | 1423823_._3_._peg_._549 | -
D-alanine transport via proton symport | H+ [extracellular] + D-Alanine [extracellular] <-> H+ [cytosol] + D-Alanine [cytosol] | several | 2.A.3.1.- | 1423823_._3_._peg_._1416 or 1423823_._3_._peg_._1416 | -
Glycine betaine transport via ABC system | H2O [cytosol] + ATP [cytosol] + BET [extracellular] -> ADP [cytosol] + Phosphate [cytosol] + H+ [cytosol] + BET [cytosol] | several | 3.A.1.12.- | 1423823_._3_._peg_._811 or 1423823_._3_._peg_._811 | -
Gly-Try ABC transporters | H2O [cytosol] + ATP [cytosol] + Gly-Tyr [extracellular] -> ADP [cytosol] + Phosphate [cytosol] + H+ [cytosol] + Gly-Tyr [cytosol] | several | 3.A.1.5.- | (1423823_._3_._peg_._58 or 1423823_._3_._peg_._690) or (1423823_._3_._peg_._60 or 1423823_._3_._peg_._688) or (1423823_._3_._peg_._57 or 1423823_._3_._peg_._689) or (1423823_._3_._peg_._1016 or 1423823_._3_._peg_._1017 or 1423823_._3_._peg_._1154 or 1423823_._3_._peg_._1251 or 1423823_._3_._peg_._1332 or 1423823_._3_._peg_._1528 or 1423823_._3_._peg_._1710 or 1423823_._3_._peg_._293 or 1423823_._3_._peg_._34 or 1423823_._3_._peg_._35 or 1423823_._3_._peg_._585 or 1423823_._3_._peg_._586 or 1423823_._3_._peg_._587 or 1423823_._3_._peg_._588 or 1423823_._3_._peg_._61 or 1423823_._3_._peg_._62 or 1423823_._3_._peg_._678 or 1423823_._3_._peg_._679 or 1423823_._3_._peg_._680 or 1423823_._3_._peg_._681 or 1423823_._3_._peg_._682 or 1423823_._3_._peg_._683 or 1423823_._3_._peg_._686) | -
ATP phosphohydrolase (ferric-ion-transporting) | H2O [cytosol] + ATP [cytosol] + fe3 [extracellular] -> ADP [cytosol] + Phosphate [cytosol] + H+ [cytosol] + fe3 [cytosol] | several | 3.6.3.30, 7.2.2.e | - | -
Proton sodium antiport | H+ [cytosol] + Na+ [extracellular] <-> H+ [extracellular] + Na+ [cytosol] | several | - | 1423823_._3_._peg_._413 or (1423823_._3_._peg_._1943 and 1423823_._3_._peg_._413) | -
cobalt transport in/out via permease (no H+) | Co2+ [cytosol] <-> Co2+ [extracellular] | several | - | 1423823_._3_._peg_._317 | -
arsenobetaine transport in via ABC system | H2O [cytosol] + ATP [cytosol] + ARSENOBETAINE [extracellular] -> ADP [cytosol] + Phosphate [cytosol] + H+ [cytosol] + ARSENOBETAINE [cytosol] | several | - | 1423823_._3_._peg_._811 | -
L-methionine S-oxide transport via ABC system | H2O [cytosol] + ATP [cytosol] + L-Methionine S-oxide [extracellular] -> ADP [cytosol] + Phosphate [cytosol] + H+ [cytosol] + L-Methionine S-oxide [cytosol] | several | - | (1423823_._3_._peg_._1463 or 1423823_._3_._peg_._764) and 1423823_._3_._peg_._1461 | -
Mercury (Hg+2) ABC transporter | H2O [cytosol] + ATP [cytosol] + Hg2+ [cytosol] -> ADP [cytosol] + Phosphate [cytosol] + H+ [cytosol] + Hg2+ [extracellular] | several | - | 1423823_._3_._peg_._1762 or 1423823_._3_._peg_._896 | -
oligopeptide-transporting ATPase | H2O [cytosol] + ATP [cytosol] + Ala-Leu [extracellular] -> ADP [cytosol] + Phosphate [cytosol] + H+ [cytosol] + Ala-Leu [cytosol] | several | 3.6.3.23, 3.A.1.5.- | (1423823_._3_._peg_._58 or 1423823_._3_._peg_._690) or (1423823_._3_._peg_._60 or 1423823_._3_._peg_._688) or (1423823_._3_._peg_._57 or 1423823_._3_._peg_._689) or (1423823_._3_._peg_._1016 or 1423823_._3_._peg_._1017 or 1423823_._3_._peg_._1154 or 1423823_._3_._peg_._1251 or 1423823_._3_._peg_._1332 or 1423823_._3_._peg_._1528 or 1423823_._3_._peg_._1710 or 1423823_._3_._peg_._293 or 1423823_._3_._peg_._34 or 1423823_._3_._peg_._35 or 1423823_._3_._peg_._585 or 1423823_._3_._peg_._586 or 1423823_._3_._peg_._587 or 1423823_._3_._peg_._588 or 1423823_._3_._peg_._61 or 1423823_._3_._peg_._62 or 1423823_._3_._peg_._678 or 1423823_._3_._peg_._679 or 1423823_._3_._peg_._680 or 1423823_._3_._peg_._681 or 1423823_._3_._peg_._682 or 1423823_._3_._peg_._683 or 1423823_._3_._peg_._686) | -
oligopeptide-transporting ATPase | H2O [cytosol] + ATP [cytosol] + gly-asp-L [extracellular] -> ADP [cytosol] + Phosphate [cytosol] + H+ [cytosol] + gly-asp-L [cytosol] | several | 3.6.3.23 | (1423823_._3_._peg_._58 or 1423823_._3_._peg_._690) or (1423823_._3_._peg_._60 or 1423823_._3_._peg_._688) or (1423823_._3_._peg_._57 or 1423823_._3_._peg_._689) or (1423823_._3_._peg_._1016 or 1423823_._3_._peg_._1017 or 1423823_._3_._peg_._1154 or 1423823_._3_._peg_._1251 or 1423823_._3_._peg_._1332 or 1423823_._3_._peg_._1528 or 1423823_._3_._peg_._1710 or 1423823_._3_._peg_._293 or 1423823_._3_._peg_._34 or 1423823_._3_._peg_._35 or 1423823_._3_._peg_._585 or 1423823_._3_._peg_._586 or 1423823_._3_._peg_._587 or 1423823_._3_._peg_._588 or 1423823_._3_._peg_._61 or 1423823_._3_._peg_._62 or 1423823_._3_._peg_._678 or 1423823_._3_._peg_._679 or 1423823_._3_._peg_._680 or 1423823_._3_._peg_._681 or 1423823_._3_._peg_._682 or 1423823_._3_._peg_._683 or 1423823_._3_._peg_._686) | -
Hypoxanthine ion-coupled transport | H+ [extracellular] + HYXN [extracellular] <-> H+ [cytosol] + HYXN [cytosol] | several | - | 1423823_._3_._peg_._1505 | -
Crotono-betaine ABC transport | H2O [cytosol] + ATP [cytosol] + crotonobetaine [extracellular] -> ADP [cytosol] + Phosphate [cytosol] + H+ [cytosol] + crotonobetaine [cytosol] | several | - | 1423823_._3_._peg_._811 | -
Dipeptide transport via ABC system (gly-pro-L) | H2O [cytosol] + ATP [cytosol] + gly-pro-L [extracellular] -> ADP [cytosol] + Phosphate [cytosol] + H+ [cytosol] + gly-pro-L [cytosol] | several | 3.A.1.5.- | (1423823_._3_._peg_._58 or 1423823_._3_._peg_._690) or (1423823_._3_._peg_._60 or 1423823_._3_._peg_._688) or (1423823_._3_._peg_._57 or 1423823_._3_._peg_._689) or (1423823_._3_._peg_._1016 or 1423823_._3_._peg_._1017 or 1423823_._3_._peg_._1154 or 1423823_._3_._peg_._1251 or 1423823_._3_._peg_._1332 or 1423823_._3_._peg_._1528 or 1423823_._3_._peg_._1710 or 1423823_._3_._peg_._293 or 1423823_._3_._peg_._34 or 1423823_._3_._peg_._35 or 1423823_._3_._peg_._585 or 1423823_._3_._peg_._586 or 1423823_._3_._peg_._587 or 1423823_._3_._peg_._588 or 1423823_._3_._peg_._61 or 1423823_._3_._peg_._62 or 1423823_._3_._peg_._678 or 1423823_._3_._peg_._679 or 1423823_._3_._peg_._680 or 1423823_._3_._peg_._681 or 1423823_._3_._peg_._682 or 1423823_._3_._peg_._683 or 1423823_._3_._peg_._686) | -
Gly-Leu ABC transporters | H2O [cytosol] + ATP [cytosol] + Gly-Leu [extracellular] -> ADP [cytosol] + Phosphate [cytosol] + H+ [cytosol] + Gly-Leu [cytosol] | several | 3.A.1.5.- | (1423823_._3_._peg_._58 or 1423823_._3_._peg_._690) or (1423823_._3_._peg_._60 or 1423823_._3_._peg_._688) or (1423823_._3_._peg_._57 or 1423823_._3_._peg_._689) or (1423823_._3_._peg_._1016 or 1423823_._3_._peg_._1017 or 1423823_._3_._peg_._1154 or 1423823_._3_._peg_._1251 or 1423823_._3_._peg_._1332 or 1423823_._3_._peg_._1528 or 1423823_._3_._peg_._1710 or 1423823_._3_._peg_._293 or 1423823_._3_._peg_._34 or 1423823_._3_._peg_._35 or 1423823_._3_._peg_._585 or 1423823_._3_._peg_._586 or 1423823_._3_._peg_._587 or 1423823_._3_._peg_._588 or 1423823_._3_._peg_._61 or 1423823_._3_._peg_._62 or 1423823_._3_._peg_._678 or 1423823_._3_._peg_._679 or 1423823_._3_._peg_._680 or 1423823_._3_._peg_._681 or 1423823_._3_._peg_._682 or 1423823_._3_._peg_._683 or 1423823_._3_._peg_._686) | -
Biotin ABC transporter | H2O [cytosol] + ATP [cytosol] + BIOT [extracellular] -> ADP [cytosol] + Phosphate [cytosol] + H+ [cytosol] + BIOT [cytosol] | several | - | 1423823_._3_._peg_._1427 | -
O2 transport via diffusion | O2 [extracellular] <-> O2 [cytosol] | several | - | - | -
Dipeptide transport via ABC system (gly-glu) | H2O [cytosol] + ATP [cytosol] + gly-glu-L [extracellular] -> ADP [cytosol] + Phosphate [cytosol] + H+ [cytosol] + gly-glu-L [cytosol] | several | - | (1423823_._3_._peg_._58 or 1423823_._3_._peg_._690) or (1423823_._3_._peg_._60 or 1423823_._3_._peg_._688) or (1423823_._3_._peg_._57 or 1423823_._3_._peg_._689) or (1423823_._3_._peg_._1016 or 1423823_._3_._peg_._1017 or 1423823_._3_._peg_._1154 or 1423823_._3_._peg_._1251 or 1423823_._3_._peg_._1332 or 1423823_._3_._peg_._1528 or 1423823_._3_._peg_._1710 or 1423823_._3_._peg_._293 or 1423823_._3_._peg_._34 or 1423823_._3_._peg_._35 or 1423823_._3_._peg_._585 or 1423823_._3_._peg_._586 or 1423823_._3_._peg_._587 or 1423823_._3_._peg_._588 or 1423823_._3_._peg_._61 or 1423823_._3_._peg_._62 or 1423823_._3_._peg_._678 or 1423823_._3_._peg_._679 or 1423823_._3_._peg_._680 or 1423823_._3_._peg_._681 or 1423823_._3_._peg_._682 or 1423823_._3_._peg_._683 or 1423823_._3_._peg_._686) | -
oligopeptide-transporting ATPase | H2O [cytosol] + ATP [cytosol] + Ala-Gln [extracellular] -> ADP [cytosol] + Phosphate [cytosol] + H+ [cytosol] + Ala-Gln [cytosol] | several | 3.6.3.23, 3.A.1.5.- | (1423823_._3_._peg_._58 or 1423823_._3_._peg_._690) or (1423823_._3_._peg_._60 or 1423823_._3_._peg_._688) or (1423823_._3_._peg_._57 or 1423823_._3_._peg_._689) or (1423823_._3_._peg_._1016 or 1423823_._3_._peg_._1017 or 1423823_._3_._peg_._1154 or 1423823_._3_._peg_._1251 or 1423823_._3_._peg_._1332 or 1423823_._3_._peg_._1528 or 1423823_._3_._peg_._1710 or 1423823_._3_._peg_._293 or 1423823_._3_._peg_._34 or 1423823_._3_._peg_._35 or 1423823_._3_._peg_._585 or 1423823_._3_._peg_._586 or 1423823_._3_._peg_._587 or 1423823_._3_._peg_._588 or 1423823_._3_._peg_._61 or 1423823_._3_._peg_._62 or 1423823_._3_._peg_._678 or 1423823_._3_._peg_._679 or 1423823_._3_._peg_._680 or 1423823_._3_._peg_._681 or 1423823_._3_._peg_._682 or 1423823_._3_._peg_._683 or 1423823_._3_._peg_._686) | -
Uracil permease | H+ [extracellular] + Uracil [extracellular] <-> H+ [cytosol] + Uracil [cytosol] | several | 2.A.40.-.- | 1423823_._3_._peg_._436 | -
ATP phosphohydrolase (polar-amino-acid-importing) | H2O [cytosol] + ATP [cytosol] + L-Glutamine [extracellular] -> ADP [cytosol] + Phosphate [cytosol] + L-Glutamine [cytosol] + H+ [cytosol] | several | 3.6.3.21, 7.4.2.1 | 1423823_._3_._peg_._1504 or 1423823_._3_._peg_._209 | -
Dipeptide transport via ABC system (met-ala) | H2O [cytosol] + ATP [cytosol] + met-L-ala-L [extracellular] -> ADP [cytosol] + Phosphate [cytosol] + H+ [cytosol] + met-L-ala-L [cytosol] | several | 3.A.1.5.- | (1423823_._3_._peg_._58 or 1423823_._3_._peg_._690) or (1423823_._3_._peg_._60 or 1423823_._3_._peg_._688) or (1423823_._3_._peg_._57 or 1423823_._3_._peg_._689) or (1423823_._3_._peg_._1016 or 1423823_._3_._peg_._1017 or 1423823_._3_._peg_._1154 or 1423823_._3_._peg_._1251 or 1423823_._3_._peg_._1332 or 1423823_._3_._peg_._1528 or 1423823_._3_._peg_._1710 or 1423823_._3_._peg_._293 or 1423823_._3_._peg_._34 or 1423823_._3_._peg_._35 or 1423823_._3_._peg_._585 or 1423823_._3_._peg_._586 or 1423823_._3_._peg_._587 or 1423823_._3_._peg_._588 or 1423823_._3_._peg_._61 or 1423823_._3_._peg_._62 or 1423823_._3_._peg_._678 or 1423823_._3_._peg_._679 or 1423823_._3_._peg_._680 or 1423823_._3_._peg_._681 or 1423823_._3_._peg_._682 or 1423823_._3_._peg_._683 or 1423823_._3_._peg_._686) | -
Dipeptide transport via ABC system (gly-asn) | H2O [cytosol] + ATP [cytosol] + gly-asn-L [extracellular] -> ADP [cytosol] + Phosphate [cytosol] + H+ [cytosol] + gly-asn-L [cytosol] | several | 3.A.1.5.- | (1423823_._3_._peg_._58 or 1423823_._3_._peg_._690) or (1423823_._3_._peg_._60 or 1423823_._3_._peg_._688) or (1423823_._3_._peg_._57 or 1423823_._3_._peg_._689) or (1423823_._3_._peg_._1016 or 1423823_._3_._peg_._1017 or 1423823_._3_._peg_._1154 or 1423823_._3_._peg_._1251 or 1423823_._3_._peg_._1332 or 1423823_._3_._peg_._1528 or 1423823_._3_._peg_._1710 or 1423823_._3_._peg_._293 or 1423823_._3_._peg_._34 or 1423823_._3_._peg_._35 or 1423823_._3_._peg_._585 or 1423823_._3_._peg_._586 or 1423823_._3_._peg_._587 or 1423823_._3_._peg_._588 or 1423823_._3_._peg_._61 or 1423823_._3_._peg_._62 or 1423823_._3_._peg_._678 or 1423823_._3_._peg_._679 or 1423823_._3_._peg_._680 or 1423823_._3_._peg_._681 or 1423823_._3_._peg_._682 or 1423823_._3_._peg_._683 or 1423823_._3_._peg_._686) | -
Potassium uptake | K+ [extracellular] <-> K+ [cytosol] | several | 1.A.1.-.- | 1423823_._3_._peg_._1518 | -
oligopeptide-transporting ATPase | H2O [cytosol] + ATP [cytosol] + Ala-His [extracellular] -> ADP [cytosol] + Phosphate [cytosol] + H+ [cytosol] + Ala-His [cytosol] | several | 3.6.3.23, 3.A.1.5.- | (1423823_._3_._peg_._58 or 1423823_._3_._peg_._690) or (1423823_._3_._peg_._60 or 1423823_._3_._peg_._688) or (1423823_._3_._peg_._57 or 1423823_._3_._peg_._689) or (1423823_._3_._peg_._1016 or 1423823_._3_._peg_._1017 or 1423823_._3_._peg_._1154 or 1423823_._3_._peg_._1251 or 1423823_._3_._peg_._1332 or 1423823_._3_._peg_._1528 or 1423823_._3_._peg_._1710 or 1423823_._3_._peg_._293 or 1423823_._3_._peg_._34 or 1423823_._3_._peg_._35 or 1423823_._3_._peg_._585 or 1423823_._3_._peg_._586 or 1423823_._3_._peg_._587 or 1423823_._3_._peg_._588 or 1423823_._3_._peg_._61 or 1423823_._3_._peg_._62 or 1423823_._3_._peg_._678 or 1423823_._3_._peg_._679 or 1423823_._3_._peg_._680 or 1423823_._3_._peg_._681 or 1423823_._3_._peg_._682 or 1423823_._3_._peg_._683 or 1423823_._3_._peg_._686) | -
thiamine transport via ABC system | H2O [cytosol] + ATP [cytosol] + Thiamin [extracellular] -> ADP [cytosol] + Phosphate [cytosol] + H+ [cytosol] + Thiamin [cytosol] | several | 7.6.2.p | 1423823_._3_._peg_._175 and 1423823_._3_._peg_._176 | -
CO2 transporter via diffusion | CO2 [extracellular] <-> CO2 [cytosol] | several | - | - | -
L-tryptophan transport in via proton symport | L-Tryptophan [extracellular] + H+ [extracellular] -> L-Tryptophan [cytosol] + H+ [cytosol] | several | 2.A.3.1.- | - | -
NADP transporter | NADP [extracellular] -> NADP [cytosol] | several | - | - | -
Transport of putrescine, extracellular | H+ [extracellular] + Putrescine [extracellular] -> H+ [cytosol] + Putrescine [cytosol] | several | - | - | -
chlorideion transport out via diffusion | Cl- [extracellular] -> Cl- [cytosol] | several | - | - | -
L-lysine reversible transport via proton symport | L-Lysine [extracellular] + H+ [extracellular] -> L-Lysine [cytosol] + H+ [cytosol] | several | - | - | -
Guanosine ion-coupled transport | H+ [extracellular] + Guanosine [extracellular] -> H+ [cytosol] + Guanosine [cytosol] | several | - | - | -
Heme transport via ABC system | H2O [cytosol] + ATP [cytosol] + Heme [extracellular] -> ADP [cytosol] + Phosphate [cytosol] + Heme [cytosol] + H+ [cytosol] | several | - | - | -
sulfate transport in via proton symport | Sulfate [extracellular] + H+ [extracellular] -> Sulfate [cytosol] + H+ [cytosol] | several | 2.A.53.-.- | - | -
M-diaminopimelic acid ABC transport | H2O [cytosol] + ATP [cytosol] + meso-2,6-Diaminopimelate [extracellular] -> ADP [cytosol] + Phosphate [cytosol] + H+ [cytosol] + meso-2,6-Diaminopimelate [cytosol] | several | 7.4.2.- | - | -
L-valine transport in via proton symport | H+ [extracellular] + L-Valine [extracellular] -> H+ [cytosol] + L-Valine [cytosol] | several | - | - | -
Branched chain amino acid:H+ symporter (Isoleucine) | H+ [extracellular] + L-Isoleucine [extracellular] -> H+ [cytosol] + L-Isoleucine [cytosol] | several | - | - | -
folate transport via proton simport | H+ [extracellular] + Folate [extracellular] -> H+ [cytosol] + Folate [cytosol] | several | - | - | -
NADH dehydrogenase (demethylmenaquinone-8 & 2.8 protons) | NAD [cytosol] + 2.8 H+ [extracellular] + 2-Demethylmenaquinol 8 [cytosol] -> NADH [cytosol] + 3.8 H+ [cytosol] + 2-Demethylmenaquinone 8 [cytosol] | several | 1.6.5.3 | - | -
Dephospho-CoA transporter | 2 H+ [extracellular] + Dephospho-CoA [extracellular] -> 2 H+ [cytosol] + Dephospho-CoA [cytosol] | several | - | - | -
Octadecanoate transport via proton symport | H+ [extracellular] + ocdca [extracellular] -> H+ [cytosol] + ocdca [cytosol] | several | - | - | -
Menaquinone transport | Menaquinone 7 [extracellular] -> Menaquinone 7 [cytosol] | several | - | - | -
manganese transport in via proton symport | Mn2+ [extracellular] + H+ [extracellular] -> Mn2+ [cytosol] + H+ [cytosol] | several | 2.A.55.-.- | - | -
CoA transporter | CoA [extracellular] -> CoA [cytosol] | several | - | - | -
calcium transport in/out via proton antiporter | Ca2+ [extracellular] + H+ [cytosol] -> Ca2+ [cytosol] + H+ [extracellular] | several | 2.A.19.-.- | - | -
spermidine transport via ABC system | H2O [cytosol] + ATP [cytosol] + Spermidine [extracellular] -> ADP [cytosol] + Phosphate [cytosol] + H+ [cytosol] + Spermidine [cytosol] | several | 3.6.3.31 | - | -
Copper transport via ABC system | H2O [cytosol] + ATP [cytosol] + Cu2+ [extracellular] -> ADP [cytosol] + Phosphate [cytosol] + Cu2+ [cytosol] + H+ [cytosol] | several | - | 1423823_._3_._peg_._1762 or 1423823_._3_._peg_._896 | -
Copper-transporting ATPase | H2O [cytosol] + ATP [cytosol] + Cu2+ [cytosol] -> ADP [cytosol] + Phosphate [cytosol] + Cu2+ [extracellular] + H+ [cytosol] | several | 3.6.3.-, 3.6.3.4, 3.A.3.-.- | 1423823_._3_._peg_._1762 or 1423823_._3_._peg_._896 | -
arginine/ornithine antiporter | L-Arginine [extracellular] + Ornithine [cytosol] <-> L-Arginine [cytosol] + Ornithine [extracellular] | several | - | 1423823_._3_._peg_._1036 or 1423823_._3_._peg_._1577 | -
ornithine transport via ABC system | H2O [cytosol] + ATP [cytosol] + Ornithine [extracellular] -> ADP [cytosol] + Phosphate [cytosol] + Ornithine [cytosol] + H+ [cytosol] | several | 3.6.3.21 | - | -
Mg2+-importing ATPase | H2O [cytosol] + ATP [cytosol] + Mg [extracellular] -> ADP [cytosol] + Phosphate [cytosol] + H+ [cytosol] + Mg [cytosol] | several | 3.6.3.2, 7.2.2.m | - | -
magnesium transport in/out via permease (no H+) | Mg [cytosol] <-> Mg [extracellular] | several | 1.A.35.-.- | 1423823_._3_._peg_._317 | -

Genes: 1423823_._3_._peg_._1463, 1423823_._3_._peg_._764, 1423823_._3_._peg_._1461, 1423823_._3_._peg_._1762, 1423823_._3_._peg_._896, 1423823_._3_._peg_._1416, 1423823_._3_._peg_._58, 1423823_._3_._peg_._690, 1423823_._3_._peg_._60, 1423823_._3_._peg_._688, 1423823_._3_._peg_._57, 1423823_._3_._peg_._689, 1423823_._3_._peg_._1016, 1423823_._3_._peg_._1017, 1423823_._3_._peg_._1154, 1423823_._3_._peg_._1251, 1423823_._3_._peg_._1332, 1423823_._3_._peg_._1528, 1423823_._3_._peg_._1710, 1423823_._3_._peg_._293, 1423823_._3_._peg_._34, 1423823_._3_._peg_._35, 1423823_._3_._peg_._585, 1423823_._3_._peg_._586, 1423823_._3_._peg_._587, 1423823_._3_._peg_._588, 1423823_._3_._peg_._61, 1423823_._3_._peg_._62, 1423823_._3_._peg_._678, 1423823_._3_._peg_._679, 1423823_._3_._peg_._680, 1423823_._3_._peg_._681, 1423823_._3_._peg_._682, 1423823_._3_._peg_._683, 1423823_._3_._peg_._686, 1423823_._3_._peg_._464, 1423823_._3_._peg_._1901, 1423823_._3_._peg_._1217, 1423823_._3_._peg_._1036, 1423823_._3_._peg_._1577, 1423823_._3_._peg_._1022, 1423823_._3_._peg_._1023, 1423823_._3_._peg_._1021, 1423823_._3_._peg_._1024, 1423823_._3_._peg_._1025, 1423823_._3_._peg_._1840, 1423823_._3_._peg_._1903, 1423823_._3_._peg_._368, 1423823_._3_._peg_._811, 1423823_._3_._peg_._1597, 1423823_._3_._peg_._549, 1423823_._3_._peg_._1412, 1423823_._3_._peg_._1410, 1423823_._3_._peg_._1411, 1423823_._3_._peg_._413, 1423823_._3_._peg_._1943, 1423823_._3_._peg_._317, 1423823_._3_._peg_._1505, 1423823_._3_._peg_._1427, 1423823_._3_._peg_._436, 1423823_._3_._peg_._1504, 1423823_._3_._peg_._209, 1423823_._3_._peg_._1518, 1423823_._3_._peg_._175, 1423823_._3_._peg_._176, 1423823_._3_._peg_._1731, 1423823_._3_._peg_._1732, 1423823_._3_._peg_._186, 1423823_._3_._peg_._985, 1423823_._3_._peg_._1390

Subsystem: Transport